One subsystem of CL_bin_2_pep (JianfengLiu1/Biohydrogen_GEMs_iMeta), a genome-scale metabolic model of an organism or community that the file does not name: 10 reactions and 7 genes.
The model file names no subsystems; reactions are grouped by the subsystem or pathway that their identifiers have in BiGG, VMH, KEGG or MetaCyc, so a group may be only a fragment of its pathway.

reaction | equation | compartment | EC | gene rule | PMID
FRD | Flavin adenine dinucleotide reduced + Fumarate => Flavin adenine dinucleotide oxidized + Succinate | cytosol | 1.3.5.1 | CL_bin_2_GM000938 and CL_bin_2_GM000939 | -
Succinyl-CoA synthetase (ADP-forming) | ATP + Coenzyme A + Succinate <=> ADP + Phosphate + Succinyl-CoA | cytosol | 6.2.1.5 | - | -
Fumarate reductase | Fumarate + Menaquinol 8 => Menaquinone 8 + Succinate | cytosol | - | CL_bin_2_GM000938 or CL_bin_2_GM000939 or (CL_bin_2_GM000938 and CL_bin_2_GM000939) | -
Fumarate reductase | 2-Demethylmenaquinol 8 + Fumarate => 2-Demethylmenaquinone 8 + Succinate | cytosol | 1.3.99.1 | CL_bin_2_GM000938 or CL_bin_2_GM000939 or (CL_bin_2_GM000938 and CL_bin_2_GM000939) | -
Malate dehydrogenase | L-Malate + Nicotinamide adenine dinucleotide <=> H+ + Nicotinamide adenine dinucleotide - reduced + Oxaloacetate | cytosol | 1.1.1.299, 1.1.1.37 | CL_bin_2_GM000671 or CL_bin_2_GM000749 or CL_bin_2_GM000836 | -
Citrate synthase | Acetyl-CoA + H2O + Oxaloacetate => Citrate + Coenzyme A + H+ | cytosol | 2.3.3.1, 2.3.3.16, 2.3.3.3 | - | -
Aconitate hydratase | Citrate <=> Isocitrate | cytosol | 4.2.1.3 | CL_bin_2_GM000177 | -
Isocitrate dehydrogenase (NADP) | Isocitrate + Nicotinamide adenine dinucleotide phosphate <=> 2-Oxoglutarate + CO2 + Nicotinamide adenine dinucleotide phosphate - reduced | cytosol | 1.1.1.42 | - | -
Citrate lyase | Citrate => Acetate + Oxaloacetate | cytosol | 4.1.3.6 | CL_bin_2_GM000078 | -
Succinate dehydrogenase | Flavin adenine dinucleotide reduced + Fumarate => Flavin adenine dinucleotide oxidized + Succinate | cytosol | 1.3.5.1 | CL_bin_2_GM000938 or (CL_bin_2_GM000938 and CL_bin_2_GM000939) | -

Genes: CL_bin_2_GM000177, CL_bin_2_GM000078, CL_bin_2_GM000938, CL_bin_2_GM000939, CL_bin_2_GM000671, CL_bin_2_GM000749, CL_bin_2_GM000836

Subsystem: Citric Acid Cycle